Transport, vacuole in Yarrowia lipolytica CLIB122
Subsystem of blankName (SysBioChalmers/Yarrowia_Multifactor), a genome-scale metabolic model of Yarrowia lipolytica CLIB122. It holds 24 reactions and 3 genes.

1. glutathione transport (1168)
   glutathione [cytoplasm] -> glutathione [vacuole] Closed in the default model.

2. glycogen vacuolar 'transport' via autophagy (1174)
   glycogen [cytoplasm] -> glycogen [vacuole] Closed in the default model.

3. glucose transport, vacuolar (1805)
   D-glucose [cytoplasm] -> D-glucose [vacuole] Closed in the default model.

4. phosphate transport (2008)
   phosphate [cytoplasm] -> phosphate [vacuole] Closed in the default model.

5. trehalose vacuolar transport (2080)
   trehalose [cytoplasm] -> trehalose [vacuole] Closed in the default model.

6. water diffusion (2099)
   H2O [cytoplasm] -> H2O [vacuole] Closed in the default model.

7. L-asparagine transport (1187)
   H+_p+1 [vacuole] + L-asparagine [cytoplasm] -> H+_p+1 [cytoplasm] + L-asparagine [vacuole] Closed in the default model.

8. H+ diffusion (1831)
   H+_p+1 [cytoplasm] -> H+_p+1 [vacuole] Closed in the default model.

9. L-aspartate transport (1188)
   H+_p+1 [vacuole] + L-asparagine [vacuole] -> H+_p+1 [cytoplasm] + L-asparagine [cytoplasm] Closed in the default model.

10. L-aspartate transport (1189)
   H+_p+1 [vacuole] + L-aspartate [vacuole] -> H+_p+1 [cytoplasm] + L-aspartate [cytoplasm] Closed in the default model.

11. L-glutamate transport (1195)
   H+_p+1 [vacuole] + L-glutamate [vacuole] -> H+_p+1 [cytoplasm] + L-glutamate [cytoplasm] Closed in the default model.

12. L-glutamine transport (1197)
   H+_p+1 [vacuole] + L-glutamine [cytoplasm] -> H+_p+1 [cytoplasm] + L-glutamine [vacuole] Closed in the default model.

13. L-glutamine transport (1198)
   H+_p+1 [vacuole] + L-glutamine [vacuole] -> H+_p+1 [cytoplasm] + L-glutamine [cytoplasm] Closed in the default model.

14. L-isoleucine transport (1203)
   H+_p+1 [vacuole] + L-isoleucine [cytoplasm] -> H+_p+1 [cytoplasm] + L-isoleucine [vacuole]

15. L-isoleucine transport (1204)
   H+_p+1 [vacuole] + L-isoleucine [vacuole] -> H+_p+1 [cytoplasm] + L-isoleucine [cytoplasm] Closed in the default model.

16. L-leucine transport, vacuoluar (1209)
   H+_p+1 [vacuole] + L-leucine [cytoplasm] -> H+_p+1 [cytoplasm] + L-leucine [vacuole] Closed in the default model.

17. L-leucine transport, vacuoluar (1210)
   H+_p+1 [vacuole] + L-leucine [vacuole] -> H+_p+1 [cytoplasm] + L-leucine [cytoplasm] Closed in the default model.

18. L-tyrosine transport (1221)
   H+_p+1 [vacuole] + L-tyrosine [cytoplasm] -> H+_p+1 [cytoplasm] + L-tyrosine [vacuole] Closed in the default model.

19. L-tyrosine transport (1222)
   H+_p+1 [vacuole] + L-tyrosine [vacuole] -> H+_p+1 [cytoplasm] + L-tyrosine [cytoplasm] Closed in the default model.

20. putrescine transport (1252)
   H+_p+1 [vacuole] + putrescine [cytoplasm] -> H+_p+1 [cytoplasm] + putrescine [vacuole] Closed in the default model.

21. spermidine transport (1261)
   H+_p+1 [vacuole] + spermidine [cytoplasm] -> H+_p+1 [cytoplasm] + spermidine [vacuole] Closed in the default model.

22. spermine transport (1263_EXP_1)
   H+_p+1 [vacuole] + spermine [cytoplasm] + 54.5189 prot_Q6CDU4 [cytoplasm] -> H+_p+1 [cytoplasm] + spermine [vacuole]
   Genes: YALI0B21142g Closed in the default model.

23. spermine transport (1263_EXP_2)
   H+_p+1 [vacuole] + spermine [cytoplasm] + 2.72322 prot_Q6CGW3 [cytoplasm] -> H+_p+1 [cytoplasm] + spermine [vacuole]
   Genes: YALI0A15576g Closed in the default model.

24. spermine transport (1263_EXP_3)
   H+_p+1 [vacuole] + spermine [cytoplasm] + 32.0132 prot_Q6C2K7 [cytoplasm] -> H+_p+1 [cytoplasm] + spermine [vacuole]
   Genes: YALI0F07062g Closed in the default model.